Pathway: Sulfur metabolism - Cupriavidus sp. DF5525
KEGG pathway cupd00920
Organism: Cupriavidus sp. DF5525 (Prokaryotes > Bacteria > Betaproteobacteria > Cupriavidus)
Genes are placed on KEGG's reference pathway by orthology. The organism may not use every step.
Only part of this genome's gene assignments is listed here.
Class: Metabolism > Energy metabolism

[Reactions]
* Sulfate <=> Adenylyl sulfate. ATP + Sulfate <=> Diphosphate + Adenylyl sulfate (R00529, EC 2.7.7.4). Catalysed by sulfate adenylyltransferase subunit 2: cysD (ABNX08_017550).
* 3-(Methylthio)propanoate => 3-(Methylthio)propanoyl-CoA. ATP + 3-(Methylthio)propanoate + CoA <=> AMP + Diphosphate + 3-(Methylthio)propanoyl-CoA (R10820, EC 6.2.1.44). Catalysed by 3-(methylthio)propionyl---CoA ligase: ABNX08_007580.
* L-Serine => O-Acetyl-L-serine. L-Serine + Acetyl-CoA <=> O-Acetyl-L-serine + CoA (R00586, EC 2.3.1.30). Catalysed by serine O-acetyltransferase: cysE (ABNX08_005790).
* Thiosulfate => Sulfate. Thiosulfate + 5 H2O + 8 Ferricytochrome c <=> 2 Sulfate + 8 Ferrocytochrome c + 10 H+ (R10151). Catalysed by L-cysteine S-thiosulfotransferase: soxX (ABNX08_020195); sulfane dehydrogenase subunit SoxC: soxC (ABNX08_020230); sulfur-oxidizing protein SoxY: soxY (ABNX08_020215); sulfur-oxidizing protein SoxZ: soxZ (ABNX08_020210).

[Other genes on the map]
* ABNX08_014355: ABC transporter substrate-binding protein [K15553]

[Modules complete in this genome]
* Sulfur oxidation, SOX system, thiosulfate => sulfate (M00595)
